One subsystem of oxidative_stress_state (tracykuper/mimics), a genome-scale metabolic model of Pseudomonas aeruginosa UCBPP-PA14: 5 reactions and 6 genes.

reaction | equation | compartment | EC | gene rule | PMID
(S)-3-Hydroxybutanoyl-CoA:NADP+ oxidoreductase | NADP + (S)-3-Hydroxybutyryl-CoA <=> NADPH + H+ + Acetoacetyl-CoA | default | 1.1.1.157 | paaH or paaH | -
OCOAT1 | Succinyl-CoA + Acetoacetate <=> Succinate + Acetoacetyl-CoA | default | 2.8.3.5 | scoA | -
3-hydroxyacyl-CoA dehydratase (3-hydroxybutanoyl-CoA) | (S)-3-Hydroxybutyryl-CoA <=> H2O + Crotonyl-CoA | default | 4.2.1.17, 4.2.1.55 | PA14_41950 or PA14_68530 | -
HMGL | HMG-CoA => Acetyl-CoA + Acetoacetate | default | 4.1.3.4 | gnyL | -
acetoacetyl-CoAsynthetase | ATP + CoA + H+ + Acetoacetate => PPi + AMP + Acetoacetyl-CoA | default | 6.2.1.16 | acsA | -

Subsystem: Butanoate metabolism